Path2Models BMID000000142587: Pentose and glucuronate interconversions
Organism: Francisella cf. novicida (strain 3523)
7 reactions and 6 genes.
The model assigns no subsystems; reactions are grouped by the KEGG pathway of their KEGG reaction, so a group may be only a fragment of its pathway. Arrows are two-way because the pipeline did not curate directions.

1. D-Ribulose-5-phosphate 3-epimerase (MNXR4653_i), EC 5.1.3.1
   D-xylulose 5-phosphate(2-) <-> D-ribulose 5-phosphate(2-)  (intracellular)
   Genes: FN3523_1292

2. UTP:alpha-D-glucose-1-phosphate uridylyltransferase (MNXR37123_i), EC 2.7.7.9
   H(+) + diphosphate(3-) + UDP-D-glucose(2-) <-> H(+) + UTP (3-) + alpha-D-glucose 1-phosphate(2-)  (intracellular)
   Genes: FN3523_0734

3. D-glucuronate aldose-ketose-isomerase (MNXR2849_i), EC 5.3.1.12
   D-glucopyranuronate <-> D-fructuronate  (intracellular)
   Genes: FN3523_0894

4. D-Mannonate:NAD+ 5-oxidoreductase (MNXR3421_i), EC 1.1.1.57
   H(+) + NADH(2-) + D-fructuronate <-> D-mannonate + NAD(+)  (intracellular)
   Genes: FN3523_0898

5. D-mannonate hydro-lyase (MNXR3617_i), EC 4.2.1.8
   H2O + 2-dehydro-3-deoxy-D-gluconate <-> D-mannonate  (intracellular)
   Genes: FN3523_0897

6. UDP-glucose:NAD+ 6-oxidoreductase (MNXR24865_i), EC 1.1.1.22
   H2O + UDP-D-glucose(2-) + 2 NAD(+) <-> 3 H(+) + 2 NADH(2-) + UDP-alpha-D-glucuronate(3-)  (intracellular)
   Genes: FN3523_1285

7. D-Galacturonate aldose-ketose-isomerase (MNXR55612_i), EC 5.3.1.12
   D-Tagaturonate <-> alpha-D-galacturonate  (intracellular)
   Genes: FN3523_0894